One subsystem of cerevisiaeMod1 (notblank/Sacaromises-B-and-C), a genome-scale metabolic model of Saccharomyces cerevisiae S288C: 7 reactions and 3 genes.
The model file names no subsystems; reactions are grouped by the subsystem or pathway that their identifiers have in BiGG, VMH, KEGG or MetaCyc, so a group may be only a fragment of its pathway.

reaction | equation | compartment | EC | gene rule | PMID
Inositol 1 4 5 triphosphate 6 kinase  nucleus | ATP + 1D myo Inositol 1 4 5 trisphosphate → ADP + H+ + 1D myo Inositol 1 4 5 6 tetrakisphosphate | nucleus | - | ARG82 | -
Inositol 1 4 5 6  tetrakisphosphate 3 kinase  nucleus | ATP + 1D myo Inositol 1 4 5 6 tetrakisphosphate → ADP + H+ + 1D myo Inositol 1 3 4 5 6 pentakisphosphate | nucleus | - | ARG82 | -
Inositol 1 4 5 trisphosphate 3 kinase  nucleus | ATP + 1D myo Inositol 1 4 5 trisphosphate → ADP + H+ + 1D myo Inositol 1 3 4 5 tetrakisphosphate | nucleus | - | ARG82 | -
Inositol 1 3 4 5 triphosphate 6 kinase  nucleus | ATP + 1D myo Inositol 1 3 4 5 tetrakisphosphate → ADP + H+ + 1D myo Inositol 1 3 4 5 6 pentakisphosphate | nucleus | - | ARG82 | -
Myo Inositol 1 phosphate synthase | D-Glucose 6-phosphate → 1D-myo-Inositol 1-phosphate | cytosol | 5.5.1.4 | INO1 | -
5 diphosphoinositol 1 2 3 4 6 pentakisphosphate diphosphohydrolase | H2O + 5 Diphosphoinositol pentakisphosphate → H+ + Myo-Inositol hexakisphosphate + Phosphate | cytosol | 3.6.1.52 | DDP1 | -
Diphosphoinositol 1 3 4 6 tetrakisphosphate diphosphohydrolase | H2O + Diphosphoinositol tetrakisphosphate → H+ + 1D myo Inositol 1 3 4 5 6 pentakisphosphate + Phosphate | cytosol | - | DDP1 | -

Subsystem: Inositol phosphate metabolism